AGORA2 Streptococcus agalactiae CCUG 29376: O-glycan degradation
Organism: Streptococcus agalactiae CCUG 29376
4 reactions and 1 gene.

1. GD1b synthase (GD1BS)
   CMP-N-acetyl-beta-neuraminate(2-) + ganglioside GM1 <-> CMP + GD1b + H+  (cytosol)
   Genes: SAG0055_RS116870

2. GD2 synthase (GD2S)
   N-Acetyl-D-galactosaminyl-1,4-beta-N-acetylneuraminyl-2,3-alpha-D- galactosyl-1,4-beta-D-glucosylceramide + CMP-N-acetyl-beta-neuraminate(2-) <-> CMP + GD2 + H+  (cytosol)
   Genes: SAG0055_RS116870

3. GQ1 synthase (GQ1S)
   CMP-N-acetyl-beta-neuraminate(2-) + GT1a <-> CMP + GQ1 + H+  (cytosol)
   Genes: SAG0055_RS116870

4. GT1b synthase (GT1BS)
   CMP-N-acetyl-beta-neuraminate(2-) + N-acetylneuraminosyl-D-galactosyl-N-acetyl-D-galactosaminyl-(N-acetylneuraminosyl)-D-galactosyl-D-glucosylceramide dianion <-> CMP + GT1b + H+  (cytosol)
   Genes: SAG0055_RS116870